One subsystem of ML_bin_5_pep (JianfengLiu1/Biohydrogen_GEMs_iMeta), a genome-scale metabolic model of an organism or community that the file does not name: 5 reactions and 4 genes.
The model file names no subsystems; reactions are grouped by the subsystem or pathway that their identifiers have in BiGG, VMH, KEGG or MetaCyc, so a group may be only a fragment of its pathway.

1. Murein L,D-endopeptidase (murein3px3p) (periplasm)
   H2O + Two disacharide linked murein units, tripeptide crosslinked tripeptide (A2pm->A2pm) (middle of chain) → Two linked disacharide tripeptide murein units (uncrosslinked, middle of chain)  (periplasm)
   Genes: ML_bin_5_GM000085 or ML_bin_5_GM001693

2. Murein lytic transglycosylase (murein3p3p) (periplasm)
   Two linked disacharide tripeptide murein units (uncrosslinked, middle of chain) → 2 N-Acetyl-D-glucosamine(anhydrous)N-Acetylmuramyl-tripeptide  (periplasm)

3. N-Acetyl-D-glucosamine(anhydrous)N-Acetylmuramyl-tripeptide amidase (periplasm)
   N-Acetyl-D-glucosamine(anhydrous)N-Acetylmuramyl-tripeptide + H2O → L-alanine-D-glutamate-meso-2,6-diaminoheptanedioate + N-Acetyl-D-glucosamine(anhydrous)N-Acetylmuramic acid  (periplasm)
   Genes: ML_bin_5_GM000198

4. Tripeptide (LalaDgluMdap) transport via ABC system (periplasm)
   L-alanine-D-glutamate-meso-2,6-diaminoheptanedioate [periplasm] + ATP [cytosol] + H2O [cytosol] → L-alanine-D-glutamate-meso-2,6-diaminoheptanedioate [cytosol] + ADP [cytosol] + H+ [cytosol] + Phosphate [cytosol]
   Genes: ML_bin_5_GM000066

5. UDP-N-acetylmuramate:L-alanyl-gamma-D-glutamyl-meso-diaminopimelate ligase
   L-alanine-D-glutamate-meso-2,6-diaminoheptanedioate + ATP + UDP-N-acetylmuramate → ADP + H+ + Phosphate + UDP-N-acetylmuramoyl-L-alanyl-D-gamma-glutamyl-meso-2,6-diaminopimelate  (cytosol)

Subsystem: Murein Recycling